# Biosynthesis of secondary metabolites - Winogradskyella sp. J14-2 (part 2 of 2)
KEGG pathway wij01110
Organism: Winogradskyella sp. J14-2 (Prokaryotes > Bacteria > Bacteroidota > Winogradskyella)
Projected from a reference pathway through KEGG orthologs, so not all of it need apply to this organism.

Further reactions:
* Phoenicoxanthin <=> Astaxanthin. Phoenicoxanthin + 2 Reduced ferredoxin + H+ + Oxygen <=> Astaxanthin + 2 Oxidized ferredoxin + H2O (R07572, EC 1.14.15.24). Catalysed by beta-carotene 3-hydroxylase: BWZ20_04010.
* L-Arogenate <=> L-Phenylalanine. L-Arogenate <=> L-Phenylalanine + H2O + CO2 (R00691, EC 4.2.1.51). Catalysed by prephenate dehydratase: BWZ20_11295.
* 2-Methyl-6-solanyl-1,4-benzoquinol <=> Plastoquinol-9. S-Adenosyl-L-methionine + 2-Methyl-6-solanyl-1,4-benzoquinol <=> S-Adenosyl-L-homocysteine + Plastoquinol-9 (R10709, EC 2.1.1.295). Catalysed by MPBQ/MSBQ methyltransferase: BWZ20_11920.
* trans,trans-Farnesyl diphosphate <=> di-trans,poly-cis-Undecaprenyl diphosphate. trans,trans-Farnesyl diphosphate + 8 Isopentenyl diphosphate <=> di-trans,poly-cis-Undecaprenyl diphosphate + 8 Diphosphate (R06447, EC 2.5.1.31). Catalysed by undecaprenyl diphosphate synthase: BWZ20_10875.
* trans,trans-Farnesyl diphosphate <=> all-trans-Octaprenyl diphosphate. trans,trans-Farnesyl diphosphate + 5 Isopentenyl diphosphate <=> all-trans-Octaprenyl diphosphate + 5 Diphosphate (R09248, EC 2.5.1.90). Catalysed by octaprenyl-diphosphate synthase: BWZ20_11365.
* S-Farnesyl protein <=> Protein C-terminal S-farnesyl-L-cysteine. S-Farnesyl protein + H2O <=> Protein C-terminal S-farnesyl-L-cysteine + Peptide (R09845, EC 3.4.24.84). Catalysed by STE24 endopeptidase: BWZ20_13235.
* Acyl-carrier protein + Malonyl-CoA <=> Malonyl-[acyl-carrier protein]. Malonyl-CoA + Acyl-carrier protein <=> CoA + Malonyl-[acyl-carrier protein] (R01626, EC 2.3.1.39). Catalysed by [acyl-carrier-protein] S-malonyltransferase: BWZ20_11115.
* Acetyl-CoA <=> Malonyl-CoA. ATP + Acetyl-CoA + HCO3- <=> ADP + Orthophosphate + Malonyl-CoA (R00742, EC 6.4.1.2). Catalysed by acetyl-CoA carboxylase, biotin carboxylase subunit: BWZ20_08900; acetyl-CoA carboxylase carboxyl transferase subunit alpha: BWZ20_03925; acetyl-CoA carboxylase carboxyl transferase subunit beta: BWZ20_06180; acetyl-CoA carboxylase biotin carboxyl carrier protein: BWZ20_08905.
* Acetaldehyde <=> Acetate. Acetaldehyde + NAD+ + H2O <=> Acetate + NADH + H+ (R00710, EC 1.2.1.3). Catalysed by aldehyde dehydrogenase (NAD+): BWZ20_10430.
* Acetate <=> Acetyl-CoA. ATP + Acetate + CoA <=> AMP + Diphosphate + Acetyl-CoA (R00235, EC 6.2.1.1). Catalysed by acetyl-CoA synthetase: BWZ20_02405.
* Propanoyl-CoA + Acetyl-CoA <=> 2-Methylacetoacetyl-CoA. Propanoyl-CoA + Acetyl-CoA <=> CoA + 2-Methylacetoacetyl-CoA (R00927, EC 2.3.1.16). Catalysed by acetyl-CoA acyltransferase: BWZ20_13955.
* cis-beta-D-Glucosyl-2-hydroxycinnamate <=> cis-2-Hydroxycinnamate. cis-beta-D-Glucosyl-2-hydroxycinnamate + H2O <=> cis-2-Hydroxycinnamate + D-Glucose (R04998, EC 3.2.1.21). Catalysed by beta-glucosidase: BWZ20_07965, BWZ20_14375, BWZ20_14380.
* Malonyl-CoA <=> Dodecanoyl-[acyl-carrier protein]. Malonyl-CoA + Acetyl-CoA <=> Dodecanoyl-[acyl-carrier protein] (R11671). Catalysed by 3-oxoacyl-[acyl-carrier protein] reductase: BWZ20_01905, BWZ20_05965, BWZ20_11835, BWZ20_11980, BWZ20_14515; enoyl-[acyl-carrier protein] reductase I: BWZ20_03610; [acyl-carrier-protein] S-malonyltransferase: BWZ20_11115.
* L-Aspartate <=> Oxaloacetate. L-Aspartate + 2-Oxoglutarate <=> Oxaloacetate + L-Glutamate (R00355, EC 2.6.1.1). Catalysed by aspartate aminotransferase: BWZ20_05785, BWZ20_06130.
* Oxaloacetate <=> Phosphoenolpyruvate. ATP + Oxaloacetate <=> ADP + Phosphoenolpyruvate + CO2 (R00341, EC 4.1.1.49). Catalysed by phosphoenolpyruvate carboxykinase (ATP): BWZ20_07375, BWZ20_14715.
* Pyruvate <=> Phosphoenolpyruvate. ATP + Pyruvate <=> ADP + Phosphoenolpyruvate (R00200, EC 2.7.1.40). Catalysed by pyruvate kinase: BWZ20_08620.
* Pyruvate <=> Acetyl-CoA. Pyruvate + CoA + NAD+ <=> Acetyl-CoA + CO2 + NADH + H+ (R00209, EC 1.2.1.104). Catalysed by pyruvate dehydrogenase E1 component subunit alpha: BWZ20_11820; pyruvate dehydrogenase E1 component subunit beta: BWZ20_11160; dihydrolipoyl dehydrogenase: BWZ20_01115, BWZ20_03290; pyruvate dehydrogenase E2 component (dihydrolipoyllysine-residue acetyltransferase): BWZ20_11825.
* Sinapyl alcohol <=> Syringyl lignin (R03919, EC 1.11.1.21). Catalysed by catalase-peroxidase: BWZ20_03345.
* L-Tyrosine <=> 3-(4-Hydroxyphenyl)pyruvate. L-Tyrosine + 2-Oxoglutarate <=> 3-(4-Hydroxyphenyl)pyruvate + L-Glutamate (R00734, EC 2.6.1.1, 2.6.1.9). Catalysed by aspartate aminotransferase: BWZ20_05785, BWZ20_06130; histidinol-phosphate aminotransferase: BWZ20_01880.
* Coniferyl alcohol <=> Guaiacyl lignin (R02596, EC 1.11.1.21). Catalysed by catalase-peroxidase: BWZ20_03345.
* 4-Coumaryl alcohol <=> p-Hydroxyphenyl lignin (R04007, EC 1.11.1.21). Catalysed by catalase-peroxidase: BWZ20_03345.
* all-trans-Neurosporene <=> beta-Zeacarotene (R04801, EC 5.5.1.19). Catalysed by lycopene beta-cyclase: BWZ20_04060.
* Dimethylallyl diphosphate <=> tRNA containing 6-isopentenyladenosine. Dimethylallyl diphosphate + tRNA adenine <=> Diphosphate + tRNA containing 6-isopentenyladenosine (R01122, EC 2.5.1.75). Catalysed by tRNA dimethylallyltransferase: BWZ20_03570.
* Menaquinol <=> 2,3-Epoxymenaquinone. 2,3-Epoxymenaquinone + Gla protein + H2O <=> Menaquinol + Gla protein precursor + CO2 + Oxygen (R09991, EC 4.1.1.90). Catalysed by vitamin K-dependent gamma-carboxylase: BWZ20_08030.
* Phylloquinol <=> Vitamin K1 epoxide. Gla protein + Vitamin K1 epoxide + H2O <=> Gla protein precursor + Phylloquinol + CO2 + Oxygen (R05144, EC 4.1.1.90). Catalysed by vitamin K-dependent gamma-carboxylase: BWZ20_08030.
* L-Valine <=> 3-Methyl-2-oxobutanoic acid. L-Valine + H2O + NAD+ <=> 3-Methyl-2-oxobutanoic acid + Ammonia + NADH + H+ (R01434, EC 1.4.1.9). Catalysed by leucine dehydrogenase: BWZ20_13705.
* L-Isoleucine <=> (S)-3-Methyl-2-oxopentanoic acid. L-Isoleucine + NAD+ + H2O <=> (S)-3-Methyl-2-oxopentanoic acid + Ammonia + NADH + H+ (R02196, EC 1.4.1.9). Catalysed by leucine dehydrogenase: BWZ20_13705.
* 2-Oxoglutarate <=> Succinyl-CoA. 2-Oxoglutarate + CoA + NAD+ <=> Succinyl-CoA + CO2 + NADH + H+ (R08549, EC 1.2.1.105). Catalysed by 2-oxoglutarate dehydrogenase E1 component: BWZ20_07715; dihydrolipoyl dehydrogenase: BWZ20_01115, BWZ20_03290; 2-oxoglutarate dehydrogenase E2 component (dihydrolipoamide succinyltransferase): BWZ20_04665, BWZ20_07710, BWZ20_11515.
* L-Glutamate <=> L-Glutamyl 5-phosphate. ATP + L-Glutamate <=> ADP + L-Glutamyl 5-phosphate (R00239, EC 2.7.2.11). Catalysed by glutamate 5-kinase: BWZ20_06225.
* Uroporphyrinogen I <=> Coproporphyrinogen I. Uroporphyrinogen I <=> Coproporphyrinogen I + 4 CO2 (R04972, EC 4.1.1.37). Catalysed by uroporphyrinogen decarboxylase: BWZ20_09675.
* Protoporphyrin <=> Magnesium protoporphyrin. ATP + Protoporphyrin + Magnesium cation + H2O <=> ADP + Orthophosphate + Magnesium protoporphyrin + 2 H+ (R03877, EC 6.6.1.1). Catalysed by magnesium chelatase subunit I: BWZ20_13890.
* Heme <=> Heme O. Heme + H2O + trans,trans-Farnesyl diphosphate <=> Heme O + Diphosphate (R07411, EC 2.5.1.141). Catalysed by heme o synthase: BWZ20_10610.
* Heme O <=> Heme A. Heme O + H2O + 2 Acceptor <=> Heme A + 2 Reduced acceptor (R07412, EC 1.17.99.9). Catalysed by heme a synthase: BWZ20_13100.
* 3-Phospho-D-glycerate <=> 3-Phospho-D-glyceroyl phosphate. ATP + 3-Phospho-D-glycerate <=> ADP + 3-Phospho-D-glyceroyl phosphate (R01512, EC 2.7.2.3). Catalysed by phosphoglycerate kinase: BWZ20_09180.
* 3-Phospho-D-glycerate <=> 3-Phosphonooxypyruvate. 3-Phospho-D-glycerate + NAD+ <=> 3-Phosphonooxypyruvate + NADH + H+ (R01513, EC 1.1.1.95). Catalysed by D-3-phosphoglycerate dehydrogenase / 2-oxoglutarate reductase: BWZ20_02610, BWZ20_08060.
* L-Serine <=> Pyruvate. L-Serine <=> Pyruvate + Ammonia (R00220, EC 4.3.1.17). Catalysed by L-serine dehydratase: BWZ20_03160.
* L-Serine <=> O-Phospho-L-serine. O-Phospho-L-serine + H2O <=> L-Serine + Orthophosphate (R00582, EC 3.1.3.3). Catalysed by phosphoserine phosphatase: BWZ20_02490.
* O-Phospho-L-serine <=> 3-Phosphonooxypyruvate. O-Phospho-L-serine + 2-Oxoglutarate <=> 3-Phosphonooxypyruvate + L-Glutamate (R04173, EC 2.6.1.52). Catalysed by phosphoserine aminotransferase: BWZ20_02605.
* L-Serine <=> L-Cysteine. L-Serine + Hydrogen sulfide <=> L-Cysteine + H2O (R00891, EC 4.2.1.22). Catalysed by cystathionine beta-synthase: BWZ20_02315, BWZ20_05005.
* L-Serine <=> L-Cystathionine. L-Serine + L-Homocysteine <=> L-Cystathionine + H2O (R01290, EC 4.2.1.22). Catalysed by cystathionine beta-synthase: BWZ20_02315, BWZ20_05005.
* L-Cystathionine <=> L-Homocysteine. L-Cystathionine + H2O <=> L-Homocysteine + Ammonia + Pyruvate (R01286, EC 4.4.1.13). Catalysed by cysteine-S-conjugate beta-lyase: BWZ20_10025, BWZ20_14705.
* 2-Oxo-5-methylthiopentanoic acid <=> Homomethionine. 2-Oxo-5-methylthiopentanoic acid + L-Amino acid <=> Homomethionine + 2-Oxo acid (R08622, EC 2.6.1.-). Catalysed by branched-chain amino acid aminotransferase: BWZ20_03910, BWZ20_11520, BWZ20_12925.
* 2-Phospho-D-glycerate <=> Phosphoenolpyruvate. 2-Phospho-D-glycerate <=> Phosphoenolpyruvate + H2O (R00658, EC 4.2.1.11). Catalysed by enolase 1/2/3: BWZ20_12275.
* 2-Phospho-D-glycerate <=> 3-Phospho-D-glycerate (R01518, EC 5.4.2.12). Catalysed by 2,3-bisphosphoglycerate-independent phosphoglycerate mutase: BWZ20_05890.
* Ammonia <=> L-Glutamine. L-Glutamine + H2O <=> L-Glutamate + Ammonia (R00256, EC 6.3.5.5). Catalysed by carbamoyl-phosphate synthase large subunit: BWZ20_02265, BWZ20_14120; carbamoyl-phosphate synthase small subunit: BWZ20_12270.
* L-Proline <=> (S)-1-Pyrroline-5-carboxylate. L-Proline + NAD+ <=> (S)-1-Pyrroline-5-carboxylate + NADH + H+ (R01248, EC 1.5.1.2). Catalysed by pyrroline-5-carboxylate reductase: BWZ20_06220.
* L-Proline <=> (S)-1-Pyrroline-5-carboxylate. L-Proline + NADP+ <=> (S)-1-Pyrroline-5-carboxylate + NADPH + H+ (R01251, EC 1.5.1.2). Catalysed by pyrroline-5-carboxylate reductase: BWZ20_06220.
* L-Proline <=> (S)-1-Pyrroline-5-carboxylate. L-Proline + Quinone <=> (S)-1-Pyrroline-5-carboxylate + Hydroquinone (R01253, EC 1.5.5.2). Catalysed by proline dehydrogenase: BWZ20_02075.
* Links D-Glyceraldehyde and D-Glycerate. D-Glyceraldehyde + NAD+ + H2O <=> D-Glycerate + NADH + H+ (R01752, EC 1.2.1.3). Catalysed by aldehyde dehydrogenase (NAD+): BWZ20_10430.
* CDP-diacylglycerol <=> Phosphatidylserine. CDP-diacylglycerol + L-Serine <=> CMP + Phosphatidylserine (R01800, EC 2.7.8.8). Catalysed by CDP-diacylglycerol---serine O-phosphatidyltransferase: BWZ20_04120.
* Phosphatidylserine <=> Phosphatidylethanolamine. Phosphatidylserine <=> Phosphatidylethanolamine + CO2 (R02055, EC 4.1.1.65). Catalysed by phosphatidylserine decarboxylase: BWZ20_12295.
* Phosphatidate <=> CDP-diacylglycerol. CTP + Phosphatidate <=> Diphosphate + CDP-diacylglycerol (R01799, EC 2.7.7.41). Catalysed by phosphatidate cytidylyltransferase: BWZ20_12300.
* Phosphatidate <=> 1-Acyl-sn-glycerol 3-phosphate. Phosphatidate + CoA <=> 1-Acyl-sn-glycerol 3-phosphate + Acyl-CoA (R02241, EC 2.3.1.51). Catalysed by 1-acyl-sn-glycerol-3-phosphate acyltransferase: BWZ20_09545, BWZ20_09755.
* 1,2-Diacyl-sn-glycerol <=> Phosphatidate. ATP + 1,2-Diacyl-sn-glycerol <=> ADP + Phosphatidate (R02240, EC 2.7.1.107). Catalysed by diacylglycerol kinase (ATP): BWZ20_14805.
* ADP <=> ATP. ATP + NDP <=> ADP + Nucleoside triphosphate (R00331, EC 2.7.4.6). Catalysed by nucleoside-diphosphate kinase: BWZ20_13290.
* L-Ornithine <=> L-Glutamate 5-semialdehyde. L-Ornithine + 2-Oxoglutarate <=> L-Glutamate 5-semialdehyde + L-Glutamate (R00667, EC 2.6.1.13). Catalysed by ornithine--oxo-acid transaminase: BWZ20_01020.
* L-Glutamate 5-semialdehyde <=> L-Glutamyl 5-phosphate. L-Glutamate 5-semialdehyde + Orthophosphate + NADP+ <=> L-Glutamyl 5-phosphate + NADPH + H+ (R03313, EC 1.2.1.41). Catalysed by glutamate-5-semialdehyde dehydrogenase: BWZ20_06230.
* S-Adenosylmethioninamine + Putrescine <=> Spermidine. S-Adenosylmethioninamine + Putrescine <=> 5'-Methylthioadenosine + Spermidine (R01920, EC 2.5.1.16). Catalysed by spermidine synthase: BWZ20_01195.
* sn-Glycerol 3-phosphate <=> Glycerone phosphate. sn-Glycerol 3-phosphate + NAD+ <=> Glycerone phosphate + NADH + H+ (R00842, EC 1.1.1.94). Catalysed by glycerol-3-phosphate dehydrogenase (NAD(P)+): BWZ20_08135.
* sn-Glycerol 3-phosphate <=> Glycerone phosphate. sn-Glycerol 3-phosphate + NADP+ <=> Glycerone phosphate + NADPH + H+ (R00844, EC 1.1.1.94). Catalysed by glycerol-3-phosphate dehydrogenase (NAD(P)+): BWZ20_08135.
* D-Ribulose 5-phosphate <=> D-Xylulose 5-phosphate (R01529, EC 5.1.3.1). Catalysed by ribulose-phosphate 3-epimerase: BWZ20_06245.
* 2-Polyprenyl-6-methoxy-1,4-benzoquinone <=> 2-Polyprenyl-3-methyl-6-methoxy-1,4-benzoquinone. 2-Polyprenyl-6-methoxy-1,4-benzoquinone + S-Adenosyl-L-methionine <=> 2-Polyprenyl-3-methyl-6-methoxy-1,4-benzoquinone + S-Adenosyl-L-homocysteine (R08774). Catalysed by demethylmenaquinone methyltransferase / 2-methoxy-6-polyprenyl-1,4-benzoquinol methylase: BWZ20_06155.
* D-Fructose 6-phosphate <=> D-Fructose 1,6-bisphosphate. ATP + D-Fructose 6-phosphate <=> ADP + D-Fructose 1,6-bisphosphate (R00756, EC 2.7.1.11). Catalysed by 6-phosphofructokinase 1: BWZ20_02830.
* D-Fructose 1,6-bisphosphate <=> Glycerone phosphate + D-Glyceraldehyde 3-phosphate (R01068, EC 4.1.2.13). Catalysed by fructose-bisphosphate aldolase, class II: BWZ20_06175.
* D-Glyceraldehyde 3-phosphate <=> Glycerone phosphate (R01015, EC 5.3.1.1). Catalysed by triosephosphate isomerase (TIM): BWZ20_12660.
* D-Glyceraldehyde 3-phosphate <=> 3-Phospho-D-glyceroyl phosphate. D-Glyceraldehyde 3-phosphate + Orthophosphate + NAD+ <=> 3-Phospho-D-glyceroyl phosphate + NADH + H+ (R01061, EC 1.2.1.12). Catalysed by glyceraldehyde 3-phosphate dehydrogenase (phosphorylating): BWZ20_02825, BWZ20_03780, BWZ20_06045.
* D-Glyceraldehyde 3-phosphate + D-Fructose 6-phosphate <=> D-Erythrose 4-phosphate + D-Xylulose 5-phosphate. D-Fructose 6-phosphate + D-Glyceraldehyde 3-phosphate <=> D-Erythrose 4-phosphate + D-Xylulose 5-phosphate (R01067, EC 2.2.1.1). Catalysed by transketolase: BWZ20_03945, BWZ20_03950.
* D-Glyceraldehyde 3-phosphate + Sedoheptulose 7-phosphate <=> D-Xylulose 5-phosphate + D-Ribose 5-phosphate. Sedoheptulose 7-phosphate + D-Glyceraldehyde 3-phosphate <=> D-Ribose 5-phosphate + D-Xylulose 5-phosphate (R01641, EC 2.2.1.1). Catalysed by transketolase: BWZ20_03945, BWZ20_03950.
* D-Ribose 5-phosphate <=> 5-Phospho-alpha-D-ribose 1-diphosphate. ATP + D-Ribose 5-phosphate <=> AMP + 5-Phospho-alpha-D-ribose 1-diphosphate (R01049, EC 2.7.6.1). Catalysed by ribose-phosphate pyrophosphokinase: BWZ20_08005.
* D-Ribose 5-phosphate <=> D-Ribulose 5-phosphate (R01056, EC 5.3.1.6). Catalysed by ribose 5-phosphate isomerase B: BWZ20_09060.
* D-Glyceraldehyde 3-phosphate + Sedoheptulose 7-phosphate <=> D-Erythrose 4-phosphate + D-Fructose 6-phosphate. Sedoheptulose 7-phosphate + D-Glyceraldehyde 3-phosphate <=> D-Erythrose 4-phosphate + D-Fructose 6-phosphate (R08575, EC 2.2.1.2). Catalysed by transaldolase: BWZ20_03370.
* D-Fructose 6-phosphate <=> D-Fructose 1,6-bisphosphate. D-Fructose 1,6-bisphosphate + H2O <=> D-Fructose 6-phosphate + Orthophosphate (R00762, EC 3.1.3.11). Catalysed by fructose-1,6-bisphosphatase I: BWZ20_08105.
* 2-Oxoadipate <=> Glutaryl-CoA. 2-Oxoadipate + CoA + NAD+ <=> Glutaryl-CoA + CO2 + NADH + H+ (R01933, EC 1.2.1.-). Catalysed by dihydrolipoyl dehydrogenase: BWZ20_01115, BWZ20_03290; 2-oxoglutarate dehydrogenase E2 component (dihydrolipoamide succinyltransferase): BWZ20_04665, BWZ20_07710, BWZ20_11515.
* Glutaryl-CoA <=> Crotonoyl-CoA. Glutaryl-CoA + Electron-transferring flavoprotein <=> Crotonoyl-CoA + Reduced electron-transferring flavoprotein + CO2 (R02488, EC 1.3.8.6). Catalysed by glutaryl-CoA dehydrogenase: BWZ20_07260.
* Indole <=> L-Tryptophan. L-Serine + Indole <=> L-Tryptophan + H2O (R00674, EC 4.2.1.20). Catalysed by tryptophan synthase alpha chain: BWZ20_05325; tryptophan synthase beta chain: BWZ20_05320.
* S-Adenosyl-L-methionine <=> S-Adenosylmethioninamine. S-Adenosyl-L-methionine + H+ <=> S-Adenosylmethioninamine + CO2 (R00178, EC 4.1.1.50). Catalysed by S-adenosylmethionine decarboxylase: BWZ20_01180.
* L-Arginine <=> Agmatine. L-Arginine <=> Agmatine + CO2 (R00566, EC 4.1.1.19). Catalysed by arginine decarboxylase: BWZ20_06790.
* Agmatine <=> Putrescine. Agmatine + H2O <=> Putrescine + Urea (R01157, EC 3.5.3.11). Catalysed by agmatinase: BWZ20_06785.
* Propanoyl-CoA <=> (S)-Methylmalonyl-CoA. ATP + Propanoyl-CoA + HCO3- <=> ADP + Orthophosphate + (S)-Methylmalonyl-CoA (R01859, EC 6.4.1.3). Catalysed by propionyl-CoA carboxylase beta subunit: BWZ20_14930.
* Prephenate <=> 3-(4-Hydroxyphenyl)pyruvate. Prephenate + NAD+ <=> 3-(4-Hydroxyphenyl)pyruvate + CO2 + NADH + H+ (R01728, EC 1.3.1.12). Catalysed by prephenate dehydrogenase: BWZ20_11305.
* Isocitrate <=> Oxalosuccinate. Isocitrate + NADP+ <=> Oxalosuccinate + NADPH + H+ (R01899, EC 1.1.1.42). Catalysed by isocitrate dehydrogenase: BWZ20_03815, BWZ20_05765.
* Oxalosuccinate <=> 2-Oxoglutarate. Oxalosuccinate <=> 2-Oxoglutarate + CO2 (R00268, EC 1.1.1.42). Catalysed by isocitrate dehydrogenase: BWZ20_03815, BWZ20_05765.
* (S)-Malate <=> Fumarate. (S)-Malate <=> Fumarate + H2O (R01082, EC 4.2.1.2). Catalysed by fumarate hydratase, class II: BWZ20_02670.
* D-Glucose 1-phosphate <=> alpha-D-Glucose 6-phosphate (R00959, EC 5.4.2.2). Catalysed by phosphoglucomutase: BWZ20_14040.
* alpha-D-Glucose 6-phosphate <=> beta-D-Glucose 6-phosphate (R02739, EC 5.3.1.9). Catalysed by glucose-6-phosphate isomerase: BWZ20_10315.
* alpha-D-Glucose 6-phosphate <=> beta-D-Fructose 6-phosphate (R02740, EC 5.3.1.9). Catalysed by glucose-6-phosphate isomerase: BWZ20_10315.
* alpha-D-Glucose 6-phosphate <=> D-Fructose 6-phosphate (R13199, EC 5.3.1.9). Catalysed by glucose-6-phosphate isomerase: BWZ20_10315.
* D-Glucose 1-phosphate <=> D-Glucose 6-phosphate (R08639, EC 5.4.2.2). Catalysed by phosphoglucomutase: BWZ20_14040.
* D-Glucose 6-phosphate <=> D-Fructose 6-phosphate (R00771, EC 5.3.1.9). Catalysed by glucose-6-phosphate isomerase: BWZ20_10315.
* Starch <=> Maltose + Dextrin. Starch <=> Dextrin + Maltose (R02112, EC 3.2.1.1). Catalysed by alpha-amylase: BWZ20_06885.
* Maltodextrin <=> Maltose. Maltodextrin + H2O <=> Maltose (R11262, EC 3.2.1.1). Catalysed by alpha-amylase: BWZ20_06885.
* Succinate <=> Succinyl-CoA. ATP + Succinate + CoA <=> ADP + Orthophosphate + Succinyl-CoA (R00405, EC 6.2.1.5). Catalysed by succinyl-CoA synthetase alpha subunit: BWZ20_01910; succinyl-CoA synthetase beta subunit: BWZ20_13025.
* Succinate <=> Fumarate. Quinone + Succinate <=> Hydroquinone + Fumarate (R02164, EC 1.3.5.1). Catalysed by succinate dehydrogenase flavoprotein subunit: sdhA (BWZ20_08375); succinate dehydrogenase iron-sulfur subunit: BWZ20_08370; succinate dehydrogenase cytochrome b subunit: BWZ20_08380.
* L-Threonine <=> Glycine. L-Threonine <=> Glycine + Acetaldehyde (R00751, EC 4.1.2.48). Catalysed by threonine aldolase: BWZ20_02330.
* Links Echinenone and 3'-Hydroxyechinenone. Echinenone + 2 Reduced ferredoxin + H+ + Oxygen <=> 3'-Hydroxyechinenone + 2 Oxidized ferredoxin + H2O (R07561, EC 1.14.15.24). Catalysed by beta-carotene 3-hydroxylase: BWZ20_04010.
* Links 3'-Hydroxyechinenone and Adonixanthin. 3'-Hydroxyechinenone + 2 Reduced ferredoxin + H+ + Oxygen <=> Adonixanthin + 2 Oxidized ferredoxin + H2O (R07569, EC 1.14.15.24). Catalysed by beta-carotene 3-hydroxylase: BWZ20_04010.
* Echinenone <=> 3-Hydroxyechinenone. Echinenone + 2 Reduced ferredoxin + H+ + Oxygen <=> 3-Hydroxyechinenone + 2 Oxidized ferredoxin + H2O (R07562, EC 1.14.15.24). Catalysed by beta-carotene 3-hydroxylase: BWZ20_04010.
* 3-Hydroxyechinenone <=> Adonixanthin. 3-Hydroxyechinenone + 2 Reduced ferredoxin + H+ + Oxygen <=> Adonixanthin + 2 Oxidized ferredoxin + H2O (R07570, EC 1.14.15.24). Catalysed by beta-carotene 3-hydroxylase: BWZ20_04010.
* Penicillin <=> 6-Aminopenicillanate. Penicillin + H2O <=> Carboxylate + 6-Aminopenicillanate (R02170, EC 3.5.1.11). Catalysed by penicillin G amidase: BWZ20_13370.
* Fe-coproporphyrin III <=> Coproporphyrin III. Fe-coproporphyrin III + 2 H+ <=> Coproporphyrin III + Fe2+ (R11329, EC 4.99.1.9). Catalysed by protoporphyrin/coproporphyrin ferrochelatase: BWZ20_09705.
* Aminofructose 6-phosphate <=> Iminoerythrose 4-phosphate. Aminofructose 6-phosphate + D-Ribose 5-phosphate <=> Iminoerythrose 4-phosphate + Sedoheptulose 7-phosphate (R06590, EC 2.2.1.1). Catalysed by transketolase: BWZ20_03945, BWZ20_03950.
* AMP <=> ADP. ATP + AMP <=> 2 ADP (R00127, EC 2.7.4.3). Catalysed by adenylate kinase: BWZ20_11960.
* IMP <=> 1-(5'-Phosphoribosyl)-5-formamido-4-imidazolecarboxamide. IMP + H2O <=> 1-(5'-Phosphoribosyl)-5-formamido-4-imidazolecarboxamide (R01127, EC 3.5.4.10). Catalysed by phosphoribosylaminoimidazolecarboxamide formyltransferase / IMP cyclohydrolase: BWZ20_05735.
* IMP <=> Xanthosine 5'-phosphate. IMP + NAD+ + H2O <=> Xanthosine 5'-phosphate + NADH + H+ (R01130, EC 1.1.1.205). Catalysed by IMP dehydrogenase: BWZ20_13785.
* Xanthosine 5'-phosphate <=> Xanthosine. Xanthosine 5'-phosphate + H2O <=> Xanthosine + Orthophosphate (R02719, EC 3.1.3.5). Catalysed by 5'-nucleotidase: BWZ20_03655; 5'/3'-nucleotidase: BWZ20_06505.
* Xanthosine <=> Xanthine. Xanthosine + Orthophosphate <=> Xanthine + alpha-D-Ribose 1-phosphate (R02297, EC 2.4.2.1). Catalysed by purine-nucleoside phosphorylase: BWZ20_06680; purine-nucleoside phosphorylase: BWZ20_03460.
* L-Asparagine <=> L-Aspartate. L-Asparagine + H2O <=> L-Aspartate + Ammonia (R00485, EC 3.5.1.1). Catalysed by L-asparaginase: BWZ20_07690; L-asparaginase / beta-aspartyl-peptidase: BWZ20_08265.
* Sulfate <=> Adenylyl sulfate. ATP + Sulfate <=> Diphosphate + Adenylyl sulfate (R00529, EC 2.7.7.4). Catalysed by sulfate adenylyltransferase subunit 1: BWZ20_09260; sulfate adenylyltransferase subunit 2: BWZ20_09255.
* L-Asparagine <=> L-Aspartate. ATP + L-Aspartate + L-Glutamine + H2O <=> AMP + Diphosphate + L-Asparagine + L-Glutamate (R00578, EC 6.3.5.4). Catalysed by asparagine synthase (glutamine-hydrolysing): BWZ20_02035, asnB (BWZ20_12490).
* 5-Phosphoribosylamine <=> 5-Phospho-alpha-D-ribose 1-diphosphate. 5-Phosphoribosylamine + Diphosphate + L-Glutamate <=> L-Glutamine + 5-Phospho-alpha-D-ribose 1-diphosphate + H2O (R01072, EC 2.4.2.14). Catalysed by amidophosphoribosyltransferase: BWZ20_08660.
* L-Leucine <=> 4-Methyl-2-oxopentanoate. L-Leucine + H2O + NAD+ <=> 4-Methyl-2-oxopentanoate + Ammonia + NADH + H+ (R01088, EC 1.4.1.9). Catalysed by leucine dehydrogenase: BWZ20_13705.
* L-Leucine <=> 4-Methyl-2-oxopentanoate. L-Leucine + 2-Oxoglutarate <=> 4-Methyl-2-oxopentanoate + L-Glutamate (R01090, EC 2.6.1.42). Catalysed by branched-chain amino acid aminotransferase: BWZ20_03910, BWZ20_11520, BWZ20_12925.
* N-Acetylornithine <=> N-Acetyl-L-glutamate 5-semialdehyde. N-Acetylornithine + 2-Oxoglutarate <=> N-Acetyl-L-glutamate 5-semialdehyde + L-Glutamate (R02283, EC 2.6.1.11). Catalysed by acetylornithine/N-succinyldiaminopimelate aminotransferase: BWZ20_13200.
* Prunasin <=> Mandelonitrile. Prunasin + H2O <=> Mandelonitrile + D-Glucose (R02558, EC 3.2.1.21). Catalysed by beta-glucosidase: BWZ20_07965, BWZ20_14375, BWZ20_14380.
* Prunasin <=> Amygdalin. Prunasin + D-Glucose <=> Amygdalin + H2O (R02985, EC 3.2.1.21). Catalysed by beta-glucosidase: BWZ20_07965, BWZ20_14375, BWZ20_14380.
* (S)-3-Hydroxybutanoyl-CoA <=> Crotonoyl-CoA. (S)-3-Hydroxybutanoyl-CoA <=> Crotonoyl-CoA + H2O (R03026, EC 4.2.1.150). Catalysed by short-chain-enoyl-CoA hydratase: BWZ20_09730.
* 5-Phosphoribosylamine <=> 5'-Phosphoribosylglycinamide. ATP + 5-Phosphoribosylamine + Glycine <=> ADP + Orthophosphate + 5'-Phosphoribosylglycinamide (R04144, EC 6.3.4.13). Catalysed by phosphoribosylamine---glycine ligase: BWZ20_09370.
* 5'-Phosphoribosylglycinamide <=> 5'-Phosphoribosyl-N-formylglycinamide. 10-Formyltetrahydrofolate + 5'-Phosphoribosylglycinamide <=> Tetrahydrofolate + 5'-Phosphoribosyl-N-formylglycinamide (R04325, EC 2.1.2.2). Catalysed by phosphoribosylglycinamide formyltransferase 1: BWZ20_08645.
* 5'-Phosphoribosyl-N-formylglycinamide <=> 2-(Formamido)-N1-(5'-phosphoribosyl)acetamidine. ATP + 5'-Phosphoribosyl-N-formylglycinamide + L-Glutamine + H2O <=> ADP + Orthophosphate + 2-(Formamido)-N1-(5'-phosphoribosyl)acetamidine + L-Glutamate (R04463, EC 6.3.5.3). Catalysed by phosphoribosylformylglycinamidine synthase: BWZ20_13980.
* 2-(Formamido)-N1-(5'-phosphoribosyl)acetamidine <=> Aminoimidazole ribotide. ATP + 2-(Formamido)-N1-(5'-phosphoribosyl)acetamidine <=> ADP + Orthophosphate + Aminoimidazole ribotide (R04208, EC 6.3.3.1). Catalysed by phosphoribosylformylglycinamidine cyclo-ligase: BWZ20_12760.
* Aminoimidazole ribotide <=> 5-Carboxyamino-1-(5-phospho-D-ribosyl)imidazole. ATP + Aminoimidazole ribotide + HCO3- <=> ADP + Orthophosphate + 5-Carboxyamino-1-(5-phospho-D-ribosyl)imidazole (R07404, EC 6.3.4.18). Catalysed by 5-(carboxyamino)imidazole ribonucleotide synthase: BWZ20_11955.
* 5-Carboxyamino-1-(5-phospho-D-ribosyl)imidazole <=> 1-(5-Phospho-D-ribosyl)-5-amino-4-imidazolecarboxylate (R07405, EC 5.4.99.18). Catalysed by 5-(carboxyamino)imidazole ribonucleotide mutase: BWZ20_11950.
* 1-(5-Phospho-D-ribosyl)-5-amino-4-imidazolecarboxylate <=> 1-(5'-Phosphoribosyl)-5-amino-4-(N-succinocarboxamide)-imidazole. ATP + 1-(5-Phospho-D-ribosyl)-5-amino-4-imidazolecarboxylate + L-Aspartate <=> ADP + Orthophosphate + 1-(5'-Phosphoribosyl)-5-amino-4-(N-succinocarboxamide)-imidazole (R04591, EC 6.3.2.6). Catalysed by phosphoribosylaminoimidazole-succinocarboxamide synthase: BWZ20_00985.
* 1-(5'-Phosphoribosyl)-5-amino-4-(N-succinocarboxamide)-imidazole <=> 1-(5'-Phosphoribosyl)-5-amino-4-imidazolecarboxamide. 1-(5'-Phosphoribosyl)-5-amino-4-(N-succinocarboxamide)-imidazole <=> Fumarate + 1-(5'-Phosphoribosyl)-5-amino-4-imidazolecarboxamide (R04559, EC 4.3.2.2). Catalysed by adenylosuccinate lyase: BWZ20_14200.
* 1-(5'-Phosphoribosyl)-5-amino-4-imidazolecarboxamide <=> 1-(5'-Phosphoribosyl)-5-formamido-4-imidazolecarboxamide. 10-Formyltetrahydrofolate + 1-(5'-Phosphoribosyl)-5-amino-4-imidazolecarboxamide <=> Tetrahydrofolate + 1-(5'-Phosphoribosyl)-5-formamido-4-imidazolecarboxamide (R04560, EC 2.1.2.3). Catalysed by phosphoribosylaminoimidazolecarboxamide formyltransferase / IMP cyclohydrolase: BWZ20_05735.
* 2-Octaprenyl-6-methoxy-1,4-benzoquinone <=> 2-Octaprenyl-3-methyl-6-methoxy-1,4-benzoquinone. 2-Octaprenyl-6-methoxy-1,4-benzoquinone + S-Adenosyl-L-methionine <=> 2-Octaprenyl-3-methyl-6-methoxy-1,4-benzoquinone + S-Adenosyl-L-homocysteine (R04990). Catalysed by demethylmenaquinone methyltransferase / 2-methoxy-6-polyprenyl-1,4-benzoquinol methylase: BWZ20_06155.
* Sucrose <=> D-Fructose. Sucrose + H2O <=> D-Fructose + D-Glucose (R00801, EC 3.2.1.20). Catalysed by alpha-glucosidase: BWZ20_01155.
* (S)-3-Methyl-2-oxopentanoic acid + Enzyme N6-(lipoyl)lysine <=> [Dihydrolipoyllysine-residue (2-methylpropanoyl)transferase] S-(2-methylbutanoyl)dihydrolipoyllysine + CO2 (R04225, EC 1.2.4.4). Catalysed by 2-oxoisovalerate dehydrogenase E1 component: BWZ20_01545, BWZ20_11525.
* Prephytoene diphosphate <=> all-trans-Phytoene + Diphosphate (R07270, EC 2.5.1.32). Catalysed by 15-cis-phytoene synthase: BWZ20_04005.
* Enzyme N6-(dihydrolipoyl)lysine + NAD+ <=> Enzyme N6-(lipoyl)lysine + NADH + H+ (R07618, EC 1.8.1.4). Catalysed by dihydrolipoyl dehydrogenase: BWZ20_01115, BWZ20_03290.

Other genes on the map:
* BWZ20_04690: hypothetical protein [K21162]

Modules complete in this genome:
* Lysine biosynthesis, DAP aminotransferase pathway, aspartate => lysine (M00527)
* Tryptophan biosynthesis, chorismate => tryptophan (M00023)
* C10-C20 isoprenoid biosynthesis, bacteria (M00364)
* Histidine biosynthesis, PRPP => histidine (M00026)
* Glyoxylate cycle (M00012)
* Heme biosynthesis, plants and bacteria, glutamate => heme (M00121)
* Lycopene biosynthesis, geranylgeranyl-PP => lycopene (M00097)
* dTDP-L-Rha biosynthesis, Glc-1P => dTDP-L-Rha (M00793)
* Zeaxanthin biosynthesis, lycopene => beta-carotene => zeaxanthin (M01045)

Related pathways:
* Glycolysis / Gluconeogenesis; Citrate cycle (TCA cycle); Pentose phosphate pathway; Ascorbate and aldarate metabolism; Ubiquinone and other terpenoid-quinone biosynthesis; Arginine biosynthesis; Purine metabolism; Alanine, aspartate and glutamate metabolism; Glycine, serine and threonine metabolism; Monobactam biosynthesis; Cysteine and methionine metabolism; Valine, leucine and isoleucine degradation; Valine, leucine and isoleucine biosynthesis; Lysine biosynthesis; Carbapenem biosynthesis; Histidine metabolism; Tryptophan metabolism; Phenylalanine, tyrosine and tryptophan biosynthesis; Novobiocin biosynthesis; Cyanoamino acid metabolism; Starch and sucrose metabolism; Streptomycin biosynthesis; Polyketide sugar unit biosynthesis; Acarbose and validamycin biosynthesis; Glycerophospholipid metabolism; alpha-Linolenic acid metabolism; Glyoxylate and dicarboxylate metabolism; Butanoate metabolism; Riboflavin metabolism; Pantothenate and CoA biosynthesis; Porphyrin metabolism; Terpenoid backbone biosynthesis; Carotenoid biosynthesis; Biosynthesis of various plant secondary metabolites
